Lactobacillus plantarum strain Nizo2753 (Tjmoutinho/Lactobacillus): Pentose and glucuronate interconversions
Organism: Lactiplantibacillus plantarum
8 reactions and 11 genes.
The model file names no subsystems; reactions are grouped by the subsystem or pathway that their identifiers have in BiGG, VMH, KEGG or MetaCyc, so a group may be only a fragment of its pathway.

1. Xylitol:NAD+ 2-oxidoreductase (D-xylulose-forming) (rxn01385_c), EC 1.1.1.9
   NAD + Xylitol <-> NADH + H+ + D-Lyxulose  (cytosol)
   Genes: 1590_._209_._peg_._334

2. D-xylose aldose-ketose-isomerase (rxn01044_c), EC 5.3.1.5
   Xylose <-> D-Lyxulose  (cytosol)
   Genes: 1590_._209_._peg_._3009

3. ATP:D-ribulose 5-phosphotransferase (rxn01114_c), EC 2.7.1.16, 2.7.1.47
   ATP + D-Ribulose <-> ADP + H+ + D-Ribulose5-phosphate  (cytosol)
   Genes: 1590_._209_._peg_._1901

4. UTP:alpha-D-glucose-1-phosphate uridylyltransferase (rxn00213_c), EC 2.7.7.9
   UTP + Glucose-1-phosphate <-> PPi + UDP-glucose  (cytosol)
   Genes: 1590_._209_._peg_._2356

5. L-ribulose-5-phosphate 3-epimerase (rxn02321_c), EC 5.-.-.-, 5.1.3.1, 5.1.3.22
   L-ribulose-5-phosphate <-> L-Xylulose 5-phosphate  (cytosol)
   Genes: 1590_._209_._peg_._2295 or 1590_._209_._peg_._2933

6. L-Arabitol:NADP+ 1-oxidoreductase (rxn01291_c), EC 1.1.1.21
   NADP + L-Lyxitol <-> NADPH + H+ + L-Arabinose  (cytosol)
   Genes: 1590_._209_._peg_._1923 or 1590_._209_._peg_._2862

7. L-Arabinose aldose-ketose-isomerase (rxn01292_c), EC 5.3.1.4
   L-Arabinose <-> L-Ribulose  (cytosol)
   Genes: 1590_._209_._peg_._2786

8. L-xylulose 1-phosphate glycolaldehyde-lyase (glycerone-phosphate-forming) (rxn01308_c), EC 4.1.2.19
   L-Xylulose 1-phosphate <-> Glycerone-phosphate + Glycolaldehyde  (cytosol)
   Genes: 1590_._209_._peg_._1067 or 1590_._209_._peg_._2606